Sulfur cycle - Corynebacterium glutamicum SCgG2
KEGG pathway cgg01320
Organism: Corynebacterium glutamicum SCgG2 (Prokaryotes > Bacteria > Actinomycetota > Corynebacterium)
Genes are placed on KEGG's reference pathway by orthology. The organism may not use every step.
Class: Pathway map

[Assimilatory sulfate reduction, sulfate => H2S (module M00176, partly present)]
1) Sulfate => Adenylyl sulfate. ATP + Sulfate <=> Diphosphate + Adenylyl sulfate (R00529, EC 2.7.7.4). Catalysed by sulfate adenylyltransferase subunit 1: C629_13775; sulfate adenylyltransferase subunit 2: C629_13780.
2) Adenylyl sulfate => 3'-Phosphoadenylyl sulfate. Reaction R00509. No gene is listed for this step.
3) 3'-Phosphoadenylyl sulfate => Sulfite. Thioredoxin + 3'-Phosphoadenylyl sulfate <=> Thioredoxin disulfide + Sulfite + Adenosine 3',5'-bisphosphate (R02021, EC 1.8.4.8). Catalysed by phosphoadenosine phosphosulfate reductase: C629_13785.
4) Sulfite => Hydrogen sulfide. Hydrogen sulfide + 6 Oxidized ferredoxin + 3 H2O <=> Sulfite + 6 Reduced ferredoxin + 6 H+ (R00859, EC 1.8.7.1). Catalysed by sulfite reductase (ferredoxin): C629_13790.

[Further reactions]
  Hydrogen sulfide => L-Cysteine. O-Acetyl-L-serine + Hydrogen sulfide <=> L-Cysteine + Acetate (R00897, EC 2.5.1.47). Catalysed by cysteine synthase: C629_12580.

[Modules complete in this genome]
  Cysteine biosynthesis, serine => cysteine (M00021)
